Cardiolipin Biosynthesis CL(i-12:0/i-16:0/i-12:0/i-14:0) (SMP0052470, PW053378)

Organism: Homo sapiens
Category: Disease

Reactions and transport
1. NADH + Dihydroxyacetone phosphate + Hydrogen Ion => NAD + Glycerol 3-phosphate; enzyme: Glycerol-3-phosphate dehydrogenase [NAD(+)], cytoplasmic (GPD1)
2. Isododecanoyl-CoA + Glycerol 3-phosphate => Coenzyme A + LPA(i-12:0/0:0); enzyme: Glycerol-3-phosphate acyltransferase 1, mitochondrial (GPAM)
3. LPA(i-12:0/0:0) + Isohexadecanoyl-CoA => Coenzyme A + PA(i-12:0/i-16:0); enzyme: 1-acyl-sn-glycerol-3-phosphate acyltransferase epsilon (AGPAT5)
4. Cytidine triphosphate + PA(i-12:0/i-16:0) => CDP-DG(i-12:0/i-16:0) + Pyrophosphate; enzyme: Phosphatidate cytidylyltransferase 2 (CDS2); EC 2.7.7.41
5. CDP-DG(i-12:0/i-16:0) + Glycerol 3-phosphate => Cytidine monophosphate + PGP(i-12:0/i-16:0); enzyme: CDP-diacylglycerol--glycerol-3-phosphate 3-phosphatidyltransferase, mitochondrial (PGS1); EC 2.7.8.5
6. Water + PGP(i-12:0/i-16:0) => PG(i-12:0/i-16:0) + Phosphate; enzyme: Phosphatidylglycerophosphatase and protein-tyrosine phosphatase 1 (PTPMT1)
7. PG(i-12:0/i-16:0) + CDP-DG(i-12:0/i-14:0) => Cytidine monophosphate + CL(i-12:0/i-16:0/i-12:0/i-14:0); enzyme: Cardiolipin synthase (CRLS1)

Linked pathways
Glycolysis via Dihydroxyacetone phosphate

Proteins
Phosphatidate cytidylyltransferase 2 (CDS2, O95674); Cardiolipin synthase (CRLS1, Q9UJA2); CDP-diacylglycerol--glycerol-3-phosphate 3-phosphatidyltransferase, mitochondrial (PGS1, Q32NB8); Glycerol-3-phosphate acyltransferase 1, mitochondrial (GPAM, Q9HCL2); Glycerol-3-phosphate dehydrogenase [NAD(+)], cytoplasmic (GPD1, P21695); Phosphatidylglycerophosphatase and protein-tyrosine phosphatase 1 (PTPMT1, Q8WUK0); 1-acyl-sn-glycerol-3-phosphate acyltransferase epsilon (AGPAT5, Q9NUQ2)

Metabolites
CDP-DG(i-12:0/i-14:0); CDP-DG(i-12:0/i-16:0); CL(i-12:0/i-16:0/i-12:0/i-14:0); Coenzyme A; Cytidine monophosphate; Cytidine triphosphate; Dihydroxyacetone phosphate; Glycerol 3-phosphate; Hydrogen Ion; Isododecanoyl-CoA; Isohexadecanoyl-CoA; LPA(i-12:0/0:0); NAD; NADH; PA(i-12:0/i-16:0); PG(i-12:0/i-16:0); PGP(i-12:0/i-16:0); Phosphate; Pyrophosphate; Water

Summary
Cardiolipin (CL) is an important component of the inner mitochondrial membrane where it constitutes about 20% of the total lipid composition. It is essential for the optimal function of numerous enzymes that are involved in mitochondrial energy metabolism. (Wikipedia) Cardiolipin biosynthesis occurs mainly in the mitochondria, but there also exists an alternative synthesis route for CDP-diacylglycerol that takes place in the endoplasmic reticulum. This second route may supplement this pathway. All membrane-localized enzymes are coloured dark green in the image. First, dihydroxyacetone phosphate (or glycerone phosphate) from glycolysis is used by the cytosolic enzyme glycerol-3-phosphate dehydrogenase [NAD(+)] to synthesize sn-glycerol 3-phosphate. Second, the mitochondrial outer membrane enzyme glycerol-3-phosphate acyltransferase esterifies an acyl-group to the sn-1 position of sn-glycerol 3-phosphate to form 1-acyl-sn-glycerol 3-phosphate (lysophosphatidic acid or LPA). Third, the enzyme 1-acyl-sn-glycerol-3-phosphate acyltransferase converts LPA into phosphatidic acid (PA or 1,2-diacyl-sn-glycerol 3-phosphate) by esterifying an acyl-group to the sn-2 position of the glycerol backbone. PA is then transferred to the inner mitochondrial membrane to continue cardiolipin synthesis. Fourth, magnesium-dependent phosphatidate cytidylyltransferase catalyzes the conversion of PA into CDP-diacylglycerol. Fifth, CDP-diacylglycerol--glycerol-3-phosphate 3-phosphatidyltransferase synthesizes phosphatidylglycerophosphate (PGP). Sixth, phosphatidylglycerophosphatase and protein-tyrosine phosphatase dephosphorylates PGP to form phosphatidylglycerol (PG). Last, cardiolipin synthase catalyzes the synthesis of cardiolipin by transferring a phosphatidyl group from a second CDP-diacylglycerol to PG. It requires a divalent metal cation cofactor. Newly synthesized cardiolipins undergo remodeling, a process carried out by the enzyme tafazzin. A mutated tafazzin gene disrupts this post-synthetic remodeling and causes Barth syndrome (BTHS), an X-linked human disease (PMID: 16973164). BTHS patients seem to lack acyl specificity and consequently, many potential cardiolipin species can exist (PMID: 16226238).

References
PMID 16678169, PMID 21173190, PMID 22409430, PMID 18238778, PMID 16460752, PMID 24549054, PMID 7772607, PMID 14702039, PMID 17974005